One subsystem of Path2Models BMID000000140745, a genome-scale metabolic model of Vibrio cholerae serotype O1 (strain MJ-1236): 1 reaction and 2 genes.
The model assigns no subsystems; reactions are grouped by the KEGG pathway of their KEGG reaction, so a group may be only a fragment of its pathway. Arrows are two-way because the pipeline did not curate directions.

1. R05506, EC 2.3.1.-, 2.3.1.16
   CoA + 3-oxo-3-phenylpropionyl-CoA <=> acetyl-CoA(4-) + benzoyl-CoA  (intracellular)
   Genes: VCD_001455 or VCD_003296

Genes: VCD_001455, VCD_003296

Subsystem: Ethylbenzene degradation